Pathway: Glycerophospholipid metabolism - Calothrix sp. NIES-3974
KEGG pathway cals00564
Organism: Calothrix sp. NIES-3974 (Prokaryotes > Bacteria > Cyanobacteriota > Calothrix)
Projected from a reference pathway through KEGG orthologs, so not all of it need apply to this organism.
Class: Metabolism > Lipid metabolism

[Reactions]
- Phosphatidate => CDP-diacylglycerol. CTP + Phosphatidate <=> Diphosphate + CDP-diacylglycerol (R01799, EC 2.7.7.41). Catalysed by phosphatidate cytidylyltransferase: NIES3974_27770.
- 1,2-Diacyl-sn-glycerol => Phosphatidate. ATP + 1,2-Diacyl-sn-glycerol <=> ADP + Phosphatidate (R02240, EC 2.7.1.107). Catalysed by diacylglycerol kinase (ATP): NIES3974_35110.
- sn-Glycerol 3-phosphate <=> Glycerone phosphate. sn-Glycerol 3-phosphate + NAD+ <=> Glycerone phosphate + NADH + H+ (R00842, EC 1.1.1.94). Catalysed by glycerol-3-phosphate dehydrogenase (NAD(P)+): NIES3974_25900.
- 1-Acyl-sn-glycerol 3-phosphate => Phosphatidate. Phosphatidate + CoA <=> 1-Acyl-sn-glycerol 3-phosphate + Acyl-CoA (R02241, EC 2.3.1.51). Catalysed by 1-acyl-sn-glycerol-3-phosphate acyltransferase: NIES3974_24390.
- sn-Glycerol 3-phosphate <=> Glycerone phosphate. sn-Glycerol 3-phosphate + NADP+ <=> Glycerone phosphate + NADPH + H+ (R00844, EC 1.1.1.94). Catalysed by glycerol-3-phosphate dehydrogenase (NAD(P)+): NIES3974_25900.
- sn-Glycerol 3-phosphate => 1-Acyl-sn-glycerol 3-phosphate. Acyl phosphate + sn-Glycerol 3-phosphate <=> 1-Acyl-sn-glycerol 3-phosphate + Orthophosphate (R12241, EC 2.3.1.275). Catalysed by acyl phosphate:glycerol-3-phosphate acyltransferase: NIES3974_36480.
- CDP-diacylglycerol => Phosphatidylglycerophosphate. CDP-diacylglycerol + sn-Glycerol 3-phosphate <=> CMP + Phosphatidylglycerophosphate (R01801, EC 2.7.8.5). Catalysed by CDP-diacylglycerol---glycerol-3-phosphate 3-phosphatidyltransferase: NIES3974_18810.
